A KEGG organism pathway
Organism: Edwardsiella ictaluri (Prokaryotes > Bacteria > Enterobacteria > Edwardsiella) (part 2 of 3)
Derived from the reference map by orthology, which does not show that the pathway is active here.

[Reaction sequence 12]
Step 1: Acetyl-CoA + Oxaloacetate <=> Citrate. Citrate + CoA <=> Acetyl-CoA + H2O + Oxaloacetate (R00351, EC 2.3.3.1). Catalysed by citrate synthase: NT01EI_2875.
Step 2: Citrate <=> cis-Aconitate. Citrate <=> cis-Aconitate + H2O (R01325, EC 4.2.1.3). Catalysed by aconitate hydratase 2 / 2-methylisocitrate dehydratase: NT01EI_0763.
Step 3: cis-Aconitate <=> Isocitrate. Isocitrate <=> cis-Aconitate + H2O (R01900, EC 4.2.1.3). Catalysed by aconitate hydratase 2 / 2-methylisocitrate dehydratase: NT01EI_0763.
Step 4: Isocitrate <=> Glyoxylate. Isocitrate <=> Succinate + Glyoxylate (R00479, EC 4.1.3.1). Catalysed by isocitrate/methylisocitrate lyase: NT01EI_1119.
Step 5: Acetyl-CoA + Glyoxylate <=> (S)-Malate. (S)-Malate + CoA <=> Acetyl-CoA + H2O + Glyoxylate (R00472, EC 2.3.3.9). Catalysed by malate synthase: NT01EI_1120.
Step 6: (S)-Malate <=> Oxaloacetate. (S)-Malate + NAD+ <=> Oxaloacetate + NADH + H+ (R00342, EC 1.1.1.37). Catalysed by malate dehydrogenase: NT01EI_0446.

[Reaction sequence 13]
Step 1: L-Aspartate <=> 4-Phospho-L-aspartate. ATP + L-Aspartate <=> ADP + 4-Phospho-L-aspartate (R00480, EC 2.7.2.4). Catalysed by aspartate kinase: NT01EI_0208; bifunctional aspartokinase / homoserine dehydrogenase 1: NT01EI_0659; bifunctional aspartokinase / homoserine dehydrogenase 2: NT01EI_3806.
Step 2: 4-Phospho-L-aspartate <=> L-Aspartate 4-semialdehyde. L-Aspartate 4-semialdehyde + Orthophosphate + NADP+ <=> 4-Phospho-L-aspartate + NADPH + H+ (R02291, EC 1.2.1.11). Catalysed by aspartate-semialdehyde dehydrogenase: NT01EI_3720.
Step 3: L-Aspartate 4-semialdehyde <=> L-Homoserine. L-Homoserine + NAD+ <=> L-Aspartate 4-semialdehyde + NADH + H+ (R01773, EC 1.1.1.3). Catalysed by bifunctional aspartokinase / homoserine dehydrogenase 1: NT01EI_0659; bifunctional aspartokinase / homoserine dehydrogenase 2: NT01EI_3806. Alternatively: L-Homoserine + NADP+ <=> L-Aspartate 4-semialdehyde + NADPH + H+ (R01775, EC 1.1.1.3). Catalysed by bifunctional aspartokinase / homoserine dehydrogenase 1: NT01EI_0659; bifunctional aspartokinase / homoserine dehydrogenase 2: NT01EI_3806.
Step 4: L-Homoserine <=> O-Phospho-L-homoserine. ATP + L-Homoserine <=> ADP + O-Phospho-L-homoserine (R01771, EC 2.7.1.39). Catalysed by homoserine kinase: NT01EI_0660.
Step 5: O-Phospho-L-homoserine <=> L-Threonine. O-Phospho-L-homoserine + H2O <=> L-Threonine + Orthophosphate (R01466, EC 4.2.3.1). Catalysed by threonine synthase: NT01EI_0661.

[Reaction sequence 14]
Step 1: L-Valine <=> 3-Methyl-2-oxobutanoic acid. Reaction R01214 (NT01EI_0079), as in step 5 of reaction sequence 2.
Step 2: 3-Methyl-2-oxobutanoic acid <=> 2-Dehydropantoate. 5,10-Methylenetetrahydrofolate + 3-Methyl-2-oxobutanoic acid + H2O <=> Tetrahydrofolate + 2-Dehydropantoate (R01226, EC 2.1.2.11). Catalysed by 3-methyl-2-oxobutanoate hydroxymethyltransferase: NT01EI_0786.
Step 3: 2-Dehydropantoate <=> (R)-Pantoate. (R)-Pantoate + NADP+ <=> 2-Dehydropantoate + NADPH + H+ (R02472, EC 1.1.1.169). Catalysed by 2-dehydropantoate 2-reductase: NT01EI_1071.
Step 4: New starting compound: L-Aspartate <=> beta-Alanine. L-Aspartate <=> beta-Alanine + CO2 (R00489, EC 4.1.1.11, 4.1.1.15). Catalysed by aspartate 1-decarboxylase: NT01EI_0784; glutamate decarboxylase: NT01EI_0906.
Step 5: (R)-Pantoate + beta-Alanine <=> Pantothenate. ATP + (R)-Pantoate + beta-Alanine <=> AMP + Diphosphate + Pantothenate (R02473, EC 6.3.2.1). Catalysed by pantoate--beta-alanine ligase: NT01EI_0785.

[Reaction sequence 15]
Step 1: 3-Methyl-2-oxobutanoic acid + Acetyl-CoA <=> alpha-Isopropylmalate. alpha-Isopropylmalate + CoA <=> Acetyl-CoA + 3-Methyl-2-oxobutanoic acid + H2O (R01213, EC 2.3.3.13). Catalysed by 2-isopropylmalate synthase: NT01EI_0720.
Step 2: alpha-Isopropylmalate <=> (2R,3S)-3-Isopropylmalate. alpha-Isopropylmalate <=> 2-Isopropylmaleate + H2O (R03968, EC 4.2.1.33). Catalysed by 3-isopropylmalate/(R)-2-methylmalate dehydratase large subunit: NT01EI_0718, NT01EI_2170; 3-isopropylmalate/(R)-2-methylmalate dehydratase small subunit: NT01EI_0717, NT01EI_2171. Then: (2R,3S)-3-Isopropylmalate <=> 2-Isopropylmaleate + H2O (R04001, EC 4.2.1.33). Catalysed by 3-isopropylmalate/(R)-2-methylmalate dehydratase large subunit: NT01EI_0718, NT01EI_2170; 3-isopropylmalate/(R)-2-methylmalate dehydratase small subunit: NT01EI_0717, NT01EI_2171.
Step 3: (2R,3S)-3-Isopropylmalate => 4-Methyl-2-oxopentanoate. (2R,3S)-3-Isopropylmalate + NAD+ <=> (2S)-2-Isopropyl-3-oxosuccinate + NADH + H+ (R04426, EC 1.1.1.85). Catalysed by 3-isopropylmalate dehydrogenase: NT01EI_0719. Then: 4-Methyl-2-oxopentanoate + CO2 <=> (2S)-2-Isopropyl-3-oxosuccinate (R01652). Non-enzymatic.

[Reaction sequence 16]
Step 1: Chorismate <=> Prephenate (R01715, EC 5.4.99.5). Catalysed by chorismate mutase: NT01EI_3436; chorismate mutase / prephenate dehydratase: NT01EI_3211; chorismate mutase / prephenate dehydrogenase: NT01EI_3212.
Step 2: Prephenate <=> Phenylpyruvate. Prephenate <=> Phenylpyruvate + H2O + CO2 (R01373, EC 4.2.1.51, 4.2.1.91). Catalysed by cyclohexadienyl dehydratase: NT01EI_3690; chorismate mutase / prephenate dehydratase: NT01EI_3211.
Step 3: Phenylpyruvate <=> L-Phenylalanine. L-Phenylalanine + 2-Oxoglutarate <=> Phenylpyruvate + L-Glutamate (R00694, EC 2.6.1.1, 2.6.1.57, 2.6.1.9). Catalysed by aspartate aminotransferase: NT01EI_1357; histidinol-phosphate aminotransferase: NT01EI_0513, NT01EI_2566; aromatic-amino-acid transaminase: NT01EI_3540.

[Reaction sequence 17]
Step 1: L-Serine <=> O-Acetyl-L-serine. L-Serine + Acetyl-CoA <=> O-Acetyl-L-serine + CoA (R00586, EC 2.3.1.30). Catalysed by serine O-acetyltransferase: NT01EI_3814.
Step 2: O-Acetyl-L-serine + Hydrogen sulfide <=> L-Cysteine. O-Acetyl-L-serine + Hydrogen sulfide <=> L-Cysteine + Acetate (R00897, EC 2.5.1.47). Catalysed by cysteine synthase: NT01EI_1246, NT01EI_1899.

[Reaction sequence 18 (genes listed for only part of it)]
Step 1: Dimethylallyl diphosphate + Isopentenyl diphosphate <=> Geranyl diphosphate. Dimethylallyl diphosphate + Isopentenyl diphosphate <=> Diphosphate + Geranyl diphosphate (R01658, EC 2.5.1.1). Catalysed by farnesyl diphosphate synthase: NT01EI_1062.
Step 2: Geranyl diphosphate + Isopentenyl diphosphate <=> trans,trans-Farnesyl diphosphate. Geranyl diphosphate + Isopentenyl diphosphate <=> Diphosphate + trans,trans-Farnesyl diphosphate (R02003, EC 2.5.1.10). Catalysed by farnesyl diphosphate synthase: NT01EI_1062.
Step 3: trans,trans-Farnesyl diphosphate + Isopentenyl diphosphate <=> Geranylgeranyl diphosphate. Reaction R02061. No gene is listed for this step.

[Reaction sequence 19 (genes listed for only part of it)]
Step 1: L-Aspartate <=> 4-Phospho-L-aspartate. Reaction R00480 (NT01EI_0208, NT01EI_0659, NT01EI_3806), as in step 1 of reaction sequence 13.
Step 2: 4-Phospho-L-aspartate <=> L-Aspartate 4-semialdehyde. Reaction R02291 (NT01EI_3720), as in step 2 of reaction sequence 13.
Step 3: L-Aspartate 4-semialdehyde <=> (2S,4S)-4-Hydroxy-2,3,4,5-tetrahydrodipicolinate. L-Aspartate 4-semialdehyde + Pyruvate <=> (2S,4S)-4-Hydroxy-2,3,4,5-tetrahydrodipicolinate + H2O (R10147, EC 4.3.3.7). Catalysed by 4-hydroxy-tetrahydrodipicolinate synthase: NT01EI_1200, NT01EI_2141.
Step 4: (2S,4S)-4-Hydroxy-2,3,4,5-tetrahydrodipicolinate <=> 2,3,4,5-Tetrahydrodipicolinate. 2,3,4,5-Tetrahydrodipicolinate + NAD+ + H2O <=> (2S,4S)-4-Hydroxy-2,3,4,5-tetrahydrodipicolinate + NADH + H+ (R04198, EC 1.17.1.8). Catalysed by 4-hydroxy-tetrahydrodipicolinate reductase: NT01EI_0687. Alternatively: 2,3,4,5-Tetrahydrodipicolinate + NADP+ + H2O <=> (2S,4S)-4-Hydroxy-2,3,4,5-tetrahydrodipicolinate + NADPH + H+ (R04199, EC 1.17.1.8). Catalysed by 4-hydroxy-tetrahydrodipicolinate reductase: NT01EI_0687.
Step 5: 2,3,4,5-Tetrahydrodipicolinate <=> LL-2,6-Diaminoheptanedioate. Reaction R07613. No gene is listed for this step.
Step 6: LL-2,6-Diaminoheptanedioate <=> meso-2,6-Diaminoheptanedioate (R02735, EC 5.1.1.7). Catalysed by diaminopimelate epimerase: NT01EI_0114.
Step 7: meso-2,6-Diaminoheptanedioate <=> L-Lysine. meso-2,6-Diaminoheptanedioate <=> L-Lysine + CO2 (R00451, EC 4.1.1.20). Catalysed by diaminopimelate decarboxylase: NT01EI_3289.

[Reaction sequence 20 (genes listed for only part of it)]
Step 1: Ammonia <=> L-Glutamine. ATP + L-Glutamate + Ammonia <=> ADP + Orthophosphate + L-Glutamine (R00253, EC 6.3.1.2). Catalysed by glutamine synthetase: NT01EI_3863.
Step 2: L-Glutamine <=> Carbamoyl phosphate. 2 ATP + L-Glutamine + HCO3- + H2O <=> 2 ADP + Orthophosphate + L-Glutamate + Carbamoyl phosphate (R00575, EC 6.3.5.5). Catalysed by carbamoyl-phosphate synthase large subunit: NT01EI_0690; carbamoyl-phosphate synthase small subunit: NT01EI_0689.
Step 3: Carbamoyl phosphate <=> L-Citrulline. Carbamoyl phosphate + L-Ornithine <=> Orthophosphate + L-Citrulline (R01398, EC 2.1.3.3). Catalysed by ornithine carbamoyltransferase: NT01EI_3462.
Step 4: L-Citrulline <=> N-(L-Arginino)succinate. ATP + L-Citrulline + L-Aspartate <=> AMP + Diphosphate + N-(L-Arginino)succinate (R01954, EC 6.3.4.5). Catalysed by argininosuccinate synthase: NT01EI_3845.
Step 5: N-(L-Arginino)succinate <=> L-Arginine. N-(L-Arginino)succinate <=> Fumarate + L-Arginine (R01086, EC 4.3.2.1). Catalysed by argininosuccinate lyase: NT01EI_3844.
Step 6: L-Arginine <=> CO2 + Ammonia. Reaction R13308. No gene is listed for this step.

[Reaction sequence 21 (genes listed for only part of it)]
Step 1: D-Glucose 1-phosphate <=> ADP-glucose. ATP + D-Glucose 1-phosphate <=> Diphosphate + ADP-glucose (R00948, EC 2.7.7.27). Catalysed by glucose-1-phosphate adenylyltransferase: NT01EI_3672, NT01EI_3676.
Step 2: ADP-glucose <=> Amylose. ADP-glucose + Amylose <=> ADP + Amylose (R02421, EC 2.4.1.21). Catalysed by starch synthase: NT01EI_3677.
Step 3: Amylose <=> Starch (R02110, EC 2.4.1.18). Catalysed by 1,4-alpha-glucan branching enzyme: NT01EI_3674.
Step 4: Starch <=> Maltodextrin. Reaction R11261. No gene is listed for this step.
Step 5: Maltodextrin <=> 1-alpha-D-[(1->4)-alpha-D-Glucosyl](n-1)-alpha-D-glucopyranoside. Reaction R01824. No gene is listed for this step.
Step 6: 1-alpha-D-[(1->4)-alpha-D-Glucosyl](n-1)-alpha-D-glucopyranoside <=> alpha,alpha-Trehalose. Reaction R11256. No gene is listed for this step.

[Reaction sequence 22 (genes listed for only part of it)]
Step 1: D-Glucose 1-phosphate <=> dTDP-glucose. dTTP + D-Glucose 1-phosphate <=> Diphosphate + dTDP-glucose (R02328, EC 2.7.7.24). Catalysed by glucose-1-phosphate thymidylyltransferase: NT01EI_0095.
Step 2: dTDP-glucose <=> dTDP-4-oxo-6-deoxy-D-glucose. dTDP-glucose <=> dTDP-4-oxo-6-deoxy-D-glucose + H2O (R06513, EC 4.2.1.46). Catalysed by dTDP-glucose 4,6-dehydratase: NT01EI_0094.
Step 3: dTDP-4-oxo-6-deoxy-D-glucose <=> dTDP-4-dehydro-beta-L-rhamnose. Reaction R06514. No gene is listed for this step.
Step 4: dTDP-4-dehydro-beta-L-rhamnose <=> dTDP-L-rhamnose. Reaction R02777. No gene is listed for this step.

[Further reactions]
Acetyl-CoA <=> Acetoacetyl-CoA. 2 Acetyl-CoA <=> CoA + Acetoacetyl-CoA (R00238, EC 2.3.1.9). Catalysed by acetyl-CoA C-acetyltransferase: NT01EI_2209.
trans-Anhydromevalonate 5-phosphate <=> Isopentenyl phosphate. trans-Anhydromevalonate 5-phosphate <=> Isopentenyl phosphate + CO2 (R12895, EC 4.1.1.126). Catalysed by flavin prenyltransferase: NT01EI_2712.
2-Phosphoglycolate <=> Glycolate. 2-Phosphoglycolate + H2O <=> Glycolate + Orthophosphate (R01334, EC 3.1.3.18). Catalysed by phosphoglycolate phosphatase: NT01EI_3619.
Glycine <=> L-Serine. 5,10-Methylenetetrahydrofolate + Glycine + H2O <=> Tetrahydrofolate + L-Serine (R00945, EC 2.1.2.1). Catalysed by glycine hydroxymethyltransferase: NT01EI_3190.
Hydroxypyruvate <=> D-Glycerate. D-Glycerate + NAD+ <=> Hydroxypyruvate + NADH + H+ (R01388, EC 1.1.1.81). Catalysed by glyoxylate/hydroxypyruvate/2-ketogluconate reductase: NT01EI_2538; glyoxylate/hydroxypyruvate reductase: NT01EI_1576.
Hydroxypyruvate <=> D-Glycerate. D-Glycerate + NADP+ <=> Hydroxypyruvate + NADPH + H+ (R01392, EC 1.1.1.79, 1.1.1.81). Catalysed by glyoxylate/hydroxypyruvate/2-ketogluconate reductase: NT01EI_2538; glyoxylate/hydroxypyruvate reductase: NT01EI_1576.
Glycine <=> Ammonia. Glycine + Tetrahydrofolate + NAD+ <=> 5,10-Methylenetetrahydrofolate + Ammonia + CO2 + NADH + H+ (R01221, EC 1.4.1.27). Catalysed by glycine cleavage system P protein (glycine dehydrogenase): NT01EI_3351; dihydrolipoyl dehydrogenase: NT01EI_0760, NT01EI_3843; glycine cleavage system T protein (aminomethyltransferase): NT01EI_3353; glycine cleavage system H protein: NT01EI_3352.
D-Fructose 6-phosphate <=> D-Mannose 6-phosphate. D-Mannose 6-phosphate <=> D-Fructose 6-phosphate (R00772, EC 5.3.1.8). Catalysed by mannose-6-phosphate isomerase: NT01EI_2079.
Anthraniloyl-CoA <=> 2-Methylquinolin-4-ol. Anthraniloyl-CoA + 2 Malonyl-CoA <=> 2-Methylquinolin-4-ol + 3 CO2 + 3 CoA (R12049, EC 2.3.1.-). Catalysed by acyl carrier protein: NT01EI_2368.
Indoleglycerol phosphate <=> Indole. Indoleglycerol phosphate <=> Indole + D-Glyceraldehyde 3-phosphate (R02340, EC 4.2.1.20). Catalysed by tryptophan synthase alpha chain: NT01EI_1687; tryptophan synthase beta chain: NT01EI_1688.
L-Methionine <=> S-Adenosyl-L-methionine. Orthophosphate + Diphosphate + S-Adenosyl-L-methionine <=> ATP + L-Methionine + H2O (R00177, EC 2.5.1.6). Catalysed by S-adenosylmethionine synthetase: NT01EI_3376.
Phosphoenolpyruvate <=> 3-Phosphonopyruvate (R00661, EC 5.4.2.9). Catalysed by phosphoenolpyruvate phosphomutase: NT01EI_2703.
3-Phosphonopyruvate <=> Phosphonoacetaldehyde. 3-Phosphonopyruvate <=> Phosphonoacetaldehyde + CO2 (R04053, EC 4.1.1.82). Catalysed by phosphonopyruvate decarboxylase: NT01EI_2702.
Prephenate <=> L-Arogenate. Oxaloacetate + L-Arogenate <=> L-Aspartate + Prephenate (R01731, EC 2.6.1.57). Catalysed by aromatic-amino-acid transaminase: NT01EI_3540.
L-Arogenate <=> L-Phenylalanine. L-Arogenate <=> L-Phenylalanine + H2O + CO2 (R00691, EC 4.2.1.51, 4.2.1.91). Catalysed by cyclohexadienyl dehydratase: NT01EI_3690; chorismate mutase / prephenate dehydratase: NT01EI_3211.
L-Lysine <=> Cadaverine. L-Lysine <=> Cadaverine + CO2 (R00462, EC 4.1.1.18). Catalysed by lysine decarboxylase: NT01EI_0291, NT01EI_0859, NT01EI_3413.
L-Glutamate + L-Cysteine => gamma-L-Glutamyl-L-cysteine. ATP + L-Glutamate + L-Cysteine <=> ADP + Orthophosphate + gamma-L-Glutamyl-L-cysteine (R00894, EC 6.3.2.2). Catalysed by glutamate---cysteine ligase: NT01EI_3229.
trans,trans-Farnesyl diphosphate <=> di-trans,poly-cis-Undecaprenyl diphosphate. trans,trans-Farnesyl diphosphate + 8 Isopentenyl diphosphate <=> di-trans,poly-cis-Undecaprenyl diphosphate + 8 Diphosphate (R06447, EC 2.5.1.31). Catalysed by undecaprenyl diphosphate synthase: NT01EI_0843.
trans,trans-Farnesyl diphosphate <=> all-trans-Octaprenyl diphosphate. trans,trans-Farnesyl diphosphate + 5 Isopentenyl diphosphate <=> all-trans-Octaprenyl diphosphate + 5 Diphosphate (R09248, EC 2.5.1.90). Catalysed by octaprenyl-diphosphate synthase: NT01EI_0448.
Acyl-carrier protein + Malonyl-CoA <=> Malonyl-[acyl-carrier protein]. Malonyl-CoA + Acyl-carrier protein <=> CoA + Malonyl-[acyl-carrier protein] (R01626, EC 2.3.1.39). Catalysed by [acyl-carrier-protein] S-malonyltransferase: NT01EI_2370.
Acetyl-CoA <=> Malonyl-CoA. ATP + Acetyl-CoA + HCO3- <=> ADP + Orthophosphate + Malonyl-CoA (R00742, EC 6.4.1.2). Catalysed by acetyl-CoA carboxylase, biotin carboxylase subunit: NT01EI_3501; acetyl-CoA carboxylase carboxyl transferase subunit alpha: NT01EI_0855; acetyl-CoA carboxylase carboxyl transferase subunit beta: NT01EI_2718; acetyl-CoA carboxylase biotin carboxyl carrier protein: NT01EI_3500.
Acetate <=> Acetyl-CoA. ATP + Acetate + CoA <=> AMP + Diphosphate + Acetyl-CoA (R00235, EC 6.2.1.1). Catalysed by acetyl-CoA synthetase: NT01EI_0193.
cis-beta-D-Glucosyl-2-hydroxycinnamate <=> cis-2-Hydroxycinnamate. cis-beta-D-Glucosyl-2-hydroxycinnamate + H2O <=> cis-2-Hydroxycinnamate + D-Glucose (R04998, EC 3.2.1.21). Catalysed by beta-glucosidase: NT01EI_2665, NT01EI_3243.
Acetaldehyde <=> Acetate. Acetaldehyde + NADP+ + H2O <=> Acetate + NADPH + H+ (R00711, EC 1.2.1.-). Catalysed by aldehyde dehydrogenase: NT01EI_3474.
Malonyl-CoA <=> Dodecanoyl-[acyl-carrier protein]. Malonyl-CoA + Acetyl-CoA <=> Dodecanoyl-[acyl-carrier protein] (R11671). Catalysed by 3-oxoacyl-[acyl-carrier protein] reductase: NT01EI_2369, NT01EI_2713; [acyl-carrier-protein] S-malonyltransferase: NT01EI_2370.
L-Aspartate <=> Oxaloacetate. L-Aspartate + 2-Oxoglutarate <=> Oxaloacetate + L-Glutamate (R00355, EC 2.6.1.1). Catalysed by aspartate aminotransferase: NT01EI_1357.
Oxaloacetate <=> Phosphoenolpyruvate. ATP + Oxaloacetate <=> ADP + Phosphoenolpyruvate + CO2 (R00341, EC 4.1.1.49). Catalysed by phosphoenolpyruvate carboxykinase (ATP): NT01EI_3643.
Phosphoenolpyruvate + Glycerone <=> Pyruvate + Glycerone phosphate (R01012, EC 2.7.1.121). Catalysed by phosphoenolpyruvate---glycerone phosphotransferase subunit DhaK: NT01EI_1228.
Pyruvate <=> Phosphoenolpyruvate. ATP + Pyruvate + H2O <=> AMP + Phosphoenolpyruvate + Orthophosphate (R00199, EC 2.7.9.2). Catalysed by pyruvate, water dikinase: NT01EI_1916.
Pyruvate <=> Phosphoenolpyruvate. ATP + Pyruvate <=> ADP + Phosphoenolpyruvate (R00200, EC 2.7.1.40). Catalysed by pyruvate kinase: NT01EI_1605, NT01EI_1846.
Pyruvate <=> Acetyl-CoA. Pyruvate + CoA + NAD+ <=> Acetyl-CoA + CO2 + NADH + H+ (R00209, EC 1.2.1.104). Catalysed by pyruvate dehydrogenase E1 component: pyruvate dehydrogenase (NT01EI_0758); dihydrolipoyl dehydrogenase: NT01EI_0760, NT01EI_3843; pyruvate dehydrogenase E2 component (dihydrolipoyllysine-residue acetyltransferase): NT01EI_0759.
Pyruvate <=> Acetyl-CoA. 2 Reduced ferredoxin + Acetyl-CoA + CO2 + 2 H+ <=> 2 Oxidized ferredoxin + Pyruvate + CoA (R01196, EC 1.2.7.1). Catalysed by pyruvate-ferredoxin/flavodoxin oxidoreductase: NT01EI_1930.
4-Coumarate <=> 4-Hydroxystyrene. 4-Coumarate <=> 4-Hydroxystyrene + CO2 (R02952, EC 4.1.1.102). Catalysed by flavin prenyltransferase: NT01EI_2712.
Sinapyl alcohol <=> Syringyl lignin (R03919, EC 1.11.1.21). Catalysed by catalase-peroxidase: NT01EI_0971.
L-Tyrosine <=> 3-(4-Hydroxyphenyl)pyruvate. L-Tyrosine + 2-Oxoglutarate <=> 3-(4-Hydroxyphenyl)pyruvate + L-Glutamate (R00734, EC 2.6.1.1, 2.6.1.57, 2.6.1.9). Catalysed by aspartate aminotransferase: NT01EI_1357; histidinol-phosphate aminotransferase: NT01EI_0513, NT01EI_2566; aromatic-amino-acid transaminase: NT01EI_3540.
Coniferyl alcohol <=> Guaiacyl lignin (R02596, EC 1.11.1.21). Catalysed by catalase-peroxidase: NT01EI_0971.
4-Coumaryl alcohol <=> p-Hydroxyphenyl lignin (R04007, EC 1.11.1.21). Catalysed by catalase-peroxidase: NT01EI_0971.
Dimethylallyl diphosphate <=> tRNA containing 6-isopentenyladenosine. Dimethylallyl diphosphate + tRNA adenine <=> Diphosphate + tRNA containing 6-isopentenyladenosine (R01122, EC 2.5.1.75). Catalysed by tRNA dimethylallyltransferase: NT01EI_0408.
Dimethylallyl diphosphate <=> 1-Hydroxy-2-methyl-2-butenyl 4-diphosphate. Dimethylallyl diphosphate + 2 Oxidized ferredoxin + H2O <=> 1-Hydroxy-2-methyl-2-butenyl 4-diphosphate + 2 Reduced ferredoxin + 2 H+ (R08210, EC 1.17.7.4). Catalysed by 4-hydroxy-3-methylbut-2-en-1-yl diphosphate reductase: NT01EI_0682.
Menaquinone <=> Menaquinol. Menaquinone + H+ + NADH <=> Menaquinol + NAD+ (R02964, EC 1.6.5.2). Catalysed by NAD(P)H dehydrogenase (quinone): NT01EI_2636.
2,3-Dihydroxybenzoate <=> Enterochelin. 6 ATP + 3 2,3-Dihydroxybenzoate + 3 L-Serine <=> Enterochelin + 6 AMP + 6 Diphosphate (R07644, EC 6.3.2.14). Catalysed by enterobactin synthetase component D / holo-[acyl-carrier protein] synthase: NT01EI_2392.
Phylloquinol <=> Phylloquinone. Phylloquinone + NADH + H+ <=> Phylloquinol + NAD+ (R03816, EC 1.6.5.2). Catalysed by NAD(P)H dehydrogenase (quinone): NT01EI_2636.
L-Valine <=> 3-Methyl-2-oxobutanoic acid. L-Valine + Pyruvate <=> 3-Methyl-2-oxobutanoic acid + L-Alanine (R01215, EC 2.6.1.66). Catalysed by valine--pyruvate aminotransferase: NT01EI_0012; alanine-synthesizing transaminase: NT01EI_2687.
2-Oxoglutarate <=> Succinyl-CoA. 2-Oxoglutarate + CoA + NAD+ <=> Succinyl-CoA + CO2 + NADH + H+ (R08549, EC 1.2.1.105). Catalysed by 2-oxoglutarate dehydrogenase E1 component: NT01EI_2868; dihydrolipoyl dehydrogenase: NT01EI_0760, NT01EI_3843; 2-oxoglutarate dehydrogenase E2 component (dihydrolipoamide succinyltransferase): NT01EI_2867.
L-Glutamate <=> 2-Oxoglutarate. 2 L-Glutamate + NADP+ <=> L-Glutamine + 2-Oxoglutarate + NADPH + H+ (R00114, EC 1.4.1.13). Catalysed by glutamate synthase (NADPH) large chain: NT01EI_0605; glutamate synthase (NADPH) small chain: NT01EI_0603.
L-Glutamate <=> L-Glutamyl 5-phosphate. ATP + L-Glutamate <=> ADP + L-Glutamyl 5-phosphate (R00239, EC 2.7.2.11). Catalysed by glutamate 5-kinase: NT01EI_0915.
L-Glutamate <=> N-Acetyl-L-glutamate. Acetyl-CoA + L-Glutamate <=> CoA + N-Acetyl-L-glutamate (R00259, EC 2.3.1.1). Catalysed by amino-acid N-acetyltransferase: NT01EI_0810.
N-Acetyl-L-glutamate <=> N-Acetyl-L-glutamate 5-phosphate. ATP + N-Acetyl-L-glutamate <=> ADP + N-Acetyl-L-glutamate 5-phosphate (R02649, EC 2.7.2.8). Catalysed by acetylglutamate kinase: NT01EI_3846.
Uroporphyrinogen I <=> Coproporphyrinogen I. Uroporphyrinogen I <=> Coproporphyrinogen I + 4 CO2 (R04972, EC 4.1.1.37). Catalysed by uroporphyrinogen decarboxylase: NT01EI_0180.
Heme <=> Heme O. Heme + H2O + trans,trans-Farnesyl diphosphate <=> Heme O + Diphosphate (R07411, EC 2.5.1.141). Catalysed by heme o synthase: NT01EI_2223.
3-Phospho-D-glycerate <=> 3-Phospho-D-glyceroyl phosphate. ATP + 3-Phospho-D-glycerate <=> ADP + 3-Phospho-D-glyceroyl phosphate (R01512, EC 2.7.2.3). Catalysed by phosphoglycerate kinase: NT01EI_3368.
3-Phospho-D-glycerate <=> 3-Phosphonooxypyruvate. 3-Phospho-D-glycerate + NAD+ <=> 3-Phosphonooxypyruvate + NADH + H+ (R01513, EC 1.1.1.95). Catalysed by D-3-phosphoglycerate dehydrogenase / 2-oxoglutarate reductase: NT01EI_3360.
L-Serine <=> Pyruvate. L-Serine <=> Pyruvate + Ammonia (R00220, EC 4.3.1.17, 4.3.1.19). Catalysed by L-serine dehydratase: NT01EI_1857, NT01EI_2542; threonine dehydratase: NT01EI_0081.
L-Serine <=> O-Phospho-L-serine. O-Phospho-L-serine + H2O <=> L-Serine + Orthophosphate (R00582, EC 3.1.3.3). Catalysed by phosphoserine phosphatase: NT01EI_0618.
O-Phospho-L-serine <=> 3-Phosphonooxypyruvate. O-Phospho-L-serine + 2-Oxoglutarate <=> 3-Phosphonooxypyruvate + L-Glutamate (R04173, EC 2.6.1.52). Catalysed by phosphoserine aminotransferase: NT01EI_2459.
L-Cystathionine <=> L-Homocysteine. L-Cystathionine + H2O <=> L-Homocysteine + Ammonia + Pyruvate (R01286, EC 4.4.1.13). Catalysed by cysteine-S-conjugate beta-lyase: NT01EI_2145; cysteine-S-conjugate beta-lyase: NT01EI_1053, NT01EI_1586.
L-Homocysteine <=> L-Methionine. 5-Methyltetrahydrofolate + L-Homocysteine <=> Tetrahydrofolate + L-Methionine (R00946, EC 2.1.1.13). Catalysed by 5-methyltetrahydrofolate--homocysteine methyltransferase: NT01EI_0206.
2-(2'-Methylthio)ethylmalic acid <=> 3-(2'-Methylthio)ethylmalic acid (R08620, EC 4.2.1.170). Catalysed by 3-isopropylmalate/(R)-2-methylmalate dehydratase large subunit: NT01EI_0718, NT01EI_2170.
2-Oxo-5-methylthiopentanoic acid <=> Homomethionine. 2-Oxo-5-methylthiopentanoic acid + L-Amino acid <=> Homomethionine + 2-Oxo acid (R08622, EC 2.6.1.-). Catalysed by branched-chain amino acid aminotransferase: NT01EI_0079.
L-Homocysteine <=> L-Methionine. 5-Methyltetrahydropteroyltri-L-glutamate + L-Homocysteine <=> Tetrahydropteroyltri-L-glutamate + L-Methionine (R04405, EC 2.1.1.14). Catalysed by 5-methyltetrahydropteroyltriglutamate--homocysteine methyltransferase: NT01EI_0132.
D-Glycerate <=> 2-Phospho-D-glycerate. D-Glycerate + ATP <=> 2-Phospho-D-glycerate + ADP (R08572, EC 2.7.1.165). Catalysed by glycerate 2-kinase: NT01EI_3697.
2-Phospho-D-glycerate <=> Phosphoenolpyruvate. 2-Phospho-D-glycerate <=> Phosphoenolpyruvate + H2O (R00658, EC 4.2.1.11). Catalysed by enolase 1/2/3: NT01EI_3022.
2-Phospho-D-glycerate <=> 3-Phospho-D-glycerate (R01518, EC 5.4.2.11, 5.4.2.12). Catalysed by 2,3-bisphosphoglycerate-dependent phosphoglycerate mutase: NT01EI_2846; 2,3-bisphosphoglycerate-independent phosphoglycerate mutase: NT01EI_3819; 2,3-bisphosphoglycerate-dependent phosphoglycerate mutase: NT01EI_0625.
Ammonia <=> Carbamoyl phosphate. ATP + Ammonia + HCO3- <=> ADP + Carbamoyl phosphate + H2O (R00150, EC 2.7.2.2). Catalysed by carbamate kinase: NT01EI_3529.
Ammonia <=> L-Glutamine. L-Glutamine + H2O <=> L-Glutamate + Ammonia (R00256, EC 3.5.1.2, 6.3.5.5). Catalysed by glutaminase: NT01EI_0275, NT01EI_0904; carbamoyl-phosphate synthase large subunit: NT01EI_0690; carbamoyl-phosphate synthase small subunit: NT01EI_0689.

This pathway is Biosynthesis of secondary metabolites - Edwardsiella ictaluri.
KEGG pathway eic01110
